One subsystem of Path2Models BMID000000141170, a genome-scale metabolic model of Vibrio parahaemolyticus serotype O3:K6 (strain RIMD 2210633): 24 reactions and 40 genes.
The model assigns no subsystems; reactions are grouped by the KEGG pathway of their KEGG reaction, so a group may be only a fragment of its pathway. Arrows are two-way because the pipeline did not curate directions.

1. Acetyl-CoA:acetyl-CoA C-acetyltransferase, EC 2.3.1.16, 2.3.1.9
   CoA + acetoacetyl-CoA(4-) <-> 2 acetyl-CoA(4-)  (intracellular)
   Genes: VP_RS18180 [VPA0620] or VP_RS20550 [VPA1123] or VP_RS20940 [VPA1204]

2. (S)-3-hydroxy-3-methylglutaryl-CoA acetoacetate-lyase (acetyl-CoA-forming), EC 4.1.3.4
   acetoacetate + acetyl-CoA(4-) <-> (3S)-3-hydroxy-3-methylglutaryl-CoA(5-)  (intracellular)
   Genes: VP_RS18155 [VPA0615] or VP_RS20580 [VPA1129] or MetaCyc_GHK4_3848_MONOMER or MetaCyc_GHK4_4369_MONOMER

3. (S)-3-Hydroxy-3-methylglutaryl-CoA hydro-lyase (trans-3-methylglutaconyl-CoA-forming), EC 4.2.1.18
   H2O + 3-methylglutaconyl-CoA <-> (3S)-3-hydroxy-3-methylglutaryl-CoA(5-)  (intracellular)
   Genes: VP_RS18160 [VPA0616]

4. acetyl-CoA:propanoyl-CoA 2-C-acetyltransferase, EC 2.3.1.16, 2.3.1.9
   CoA + 2-methylacetoacetyl-CoA(4-) <-> acetyl-CoA(4-) + propionyl-CoA(4-)  (intracellular)
   Genes: fadA [VP0029] or fadI [VP2209]

5. (S)-Methylmalonate semialdehyde:NAD+ oxidoreductase (CoA-propanoylating), EC 1.2.1.27
   CoA + NAD(+) + (S)-methylmalonate semialdehyde <-> NADH(2-) + CO(2) + propionyl-CoA(4-)  (intracellular)
   Genes: VP_RS18185 [VPA0621] or VP_RS20545 [VPA1122]

6. R07603, EC 1.2.4.4
   2 H(+) + (S)-3-methyl-2-oxovalerate + Thiamine diphosphate <-> CO(2) + 2-Methyl-1-hydroxybutyl-TPP  (intracellular)
   Genes: lpdA [VP2517]

7. R07604, EC 1.2.4.4
   H(+) + [Dihydrolipoyllysine-residue (2-methylpropanoyl)transferase] S-(2-methylbutanoyl)dihydrolipoyllysine + Thiamine diphosphate <-> 2-Methyl-1-hydroxybutyl-TPP + Enzyme N6-(lipoyl)lysine  (intracellular)
   Genes: lpdA [VP2517]

8. enzyme N6-(dihydrolipoyl)lysine:NAD+ oxidoreductase, EC 1.8.1.4
   H(+) + NADH(2-) + Enzyme N6-(lipoyl)lysine <-> dihydrolipoylprotein + NAD(+)  (intracellular)
   Genes: lpdA [VP2517] or sucA [VP0847] or odhB [VP0848] or aceF [VP2518] or aceE [VP2519] or VP_RS18295 [VPA0645] or VP_RS18300 [VPA0646] or pdhA [VPA0647]

9. (S)-2-methylbutanoyl-CoA:enzyme N6-(dihydrolipoyl)lysine S-(2-methylbutanoyl)transferase, EC 2.3.1.168
   dihydrolipoylprotein + 2-methylbutanoyl-CoA <-> CoA + [Dihydrolipoyllysine-residue (2-methylpropanoyl)transferase] S-(2-methylbutanoyl)dihydrolipoyllysine  (intracellular)
   Genes: lpdA [VP2517]

10. 3-Hydroxy-2-methylpropanoate:NAD+ oxidoreductase, EC 1.1.1.31, 1.1.1.35
   3-hydroxy-2-isobutyrate + NAD(+) <-> H(+) + NADH(2-) + (S)-methylmalonate semialdehyde  (intracellular)
   Genes: fadB [VP0030] or fadJ [VP2208] or mmsB [VPA0625] or mmsB [VPA1118] or VP_RS21950 [VPA1419] or MetaCyc_GHK4_3858_MONOMER or MetaCyc_GHK4_4358_MONOMER or MetaCyc_GHK4_4659_MONOMER

11. (S)-Methylmalonate semialdehyde:NAD+ oxidoreductase, EC 1.2.1.3
   H2O + NAD(+) + (S)-methylmalonate semialdehyde <-> 2 H(+) + NADH(2-) + methylmalonate(2-)  (intracellular)
   Genes: exaC [VP1703] or VP1776

12. (2S,3S)-3-hydroxy-2-methylbutanoyl-CoA:NAD+ oxidoreductase, EC 1.1.1.178, 1.1.1.35
   H(+) + NADH(2-) + 2-methylacetoacetyl-CoA(4-) <-> (2S,3S)-3-hydroxy-2-methylbutanoyl-CoA(4-) + NAD(+)  (intracellular)
   Genes: fadB [VP0030] or fadJ [VP2208]

13. (2S,3S)-3-Hydroxy-2-methylbutanoyl-CoA hydro-liase, EC 4.2.1.17
   H2O + 2-methylbut-2-enoyl-CoA <-> (2S,3S)-3-hydroxy-2-methylbutanoyl-CoA(4-)  (intracellular)
   Genes: fadB [VP0030] or fadJ [VP2208]

14. L-leucine:NAD+ oxidoreductase (deaminating), EC 1.4.1.9
   H(+) + NADH(2-) + NH4(+) + 4-methyl-2-oxopentanoate <-> L-leucine zwitterion + H2O + NAD(+)  (intracellular)
   Genes: ilvE [VP3060]

15. L-Leucine:2-oxoglutarate aminotransferase, EC 2.6.1.42, 2.6.1.6, 2.6.1.67
   4-methyl-2-oxopentanoate + L-glutamate <-> L-leucine zwitterion + 2-oxoglutarate  (intracellular)
   Genes: ilvE [VP3060] or MetaCyc_GHK4_3203_MONOMER

16. L-Valine:2-oxoglutarate aminotransferase, EC 2.6.1.42, 2.6.1.6
   3-methyl-2-oxobutanoate + L-glutamate <-> L-valine zwitterion + 2-oxoglutarate  (intracellular)
   Genes: ilvE [VP3060] or VP_RS00080 [VP0019] or VP_RS04520 [VP0927] or MetaCyc_GHK4_3203_MONOMER

17. L-Isoleucine:2-oxoglutarate aminotransferase, EC 2.6.1.42, 2.6.1.67
   2-oxoglutarate + L-isoleucine zwitterion <-> (S)-3-methyl-2-oxovalerate + L-glutamate  (intracellular)
   Genes: ilvE [VP3060] or MetaCyc_GHK4_3203_MONOMER

18. L-Isoleucine:oxygen oxidoreductase (deaminating), EC 1.4.3.2
   H2O + L-isoleucine zwitterion + dioxygen <-> NH4(+) + hydrogen peroxide + (S)-3-methyl-2-oxovalerate  (intracellular)
   Genes: ilvE [VP3060]

19. L-Valine:NAD+ oxidoreductase(deaminating), EC 1.4.1.23, 1.4.1.9
   H(+) + NADH(2-) + NH4(+) + 3-methyl-2-oxobutanoate <-> L-valine zwitterion + H2O + NAD(+)  (intracellular)
   Genes: VP_RS00080 [VP0019] or VP_RS04520 [VP0927] or ilvE [VP3060]

20. L-3-amino-isobutanoate:2-oxoglutarate aminotransferase, EC 2.6.1.22
   2-oxoglutarate + (S)-3-aminoisobutyric acid zwitterion <-> L-glutamate + (S)-methylmalonate semialdehyde  (intracellular)
   Genes: gabT [VP1771] or MetaCyc_GHK4_1822_MONOMER

21. 3-Methylcrotonoyl-CoA:carbon-dioxide ligase (ADP-forming), EC 6.4.1.4
   H(+) + ADP + phosphate + 3-methylglutaconyl-CoA <-> ATP + 3-methylbut-2-enoyl-CoA + bicarbonate  (intracellular)
   Genes: VP_RS18165 [VPA0617] or VP_RS20565 [VPA1126] or VP_RS20575 [VPA1128]

22. 3-Hydroxyisopentyl-CoA hydro-lyase, EC 4.2.1.17
   H2O + 3-methylbut-2-enoyl-CoA <-> 3-hydroxyisovaleryl-CoA  (intracellular)
   Genes: fadB [VP0030] or fadJ [VP2208]

23. 3-methylbutanoyl-CoA:(acceptor) 2,3-oxidoreductase, EC 1.3.8.4, 1.3.8.7, 1.3.99.10, 1.3.99.3
   H(+) + isovaleryl-CoA + FAD <-> H(+) + FADH2 + 3-methylbut-2-enoyl-CoA  (intracellular)
   Genes: VP_RS18170 [VPA0618] or VP_RS20560 [VPA1125]

24. (S)-3-Hydroxyisobutyryl-CoA hydro-lyase, EC 4.2.1.17
   H2O + methacrylyl-CoA <-> (S)-3-hydroxyisobutyryl-CoA  (intracellular)
   Genes: fadB [VP0030] or fadJ [VP2208]

Genes: lpdA, sucA, odhB, aceF, aceE, VP_RS18295, VP_RS18300, pdhA, VP_RS18180, VP_RS20550, VP_RS20940, VP_RS18155, VP_RS20580, MetaCyc_GHK4_3848_MONOMER, MetaCyc_GHK4_4369_MONOMER, VP_RS18160, VP_RS18165, VP_RS20565, VP_RS20575, fadB, fadJ, VP_RS18170, VP_RS20560, ilvE, VP_RS00080, VP_RS04520, MetaCyc_GHK4_3203_MONOMER, fadA, fadI, mmsB, VP_RS21950, MetaCyc_GHK4_3858_MONOMER, MetaCyc_GHK4_4358_MONOMER, MetaCyc_GHK4_4659_MONOMER, exaC, VP1776, VP_RS18185, VP_RS20545, gabT, MetaCyc_GHK4_1822_MONOMER

Subsystem: Valine, leucine and isoleucine degradation